One subsystem of Model Exported from COBRA Toolbox (saranicolesousa/Project), a genome-scale metabolic model of Lactiplantibacillus plantarum WCFS1: 22 reactions and 26 genes.
The model file names no subsystems; reactions are grouped by the subsystem or pathway that their identifiers have in BiGG, VMH, KEGG or MetaCyc, so a group may be only a fragment of its pathway.

reaction | equation | compartment | EC | gene rule | PMID
CTP synthase glutamine | ATP + L Glutamine + H2O + UTP -> ADP + CTP + L Glutamate + 2 H + Phosphate | cytosol | 6.3.4.2 | COBRAProtein1 [lp_0481] | -
3 5 cyclic nucleotide phosphodiesterase | 3 5 Cyclic dAMP + H2O -> dAMP + H | cytosol | 3.1.4.17 | COBRAProtein122 [lp_3251] | -
3 5 cyclic nucleotide phosphodiesterase | 3 5 Cyclic IMP + H2O -> H + IMP | cytosol | - | COBRAProtein122 [lp_3251] | -
IMP cyclohydrolase | H2O + IMP <-> 5 Formamido 1 5 phospho D ribosyl imidazole 4 carboxamide | cytosol | 2.1.2.3, 3.5.4.10 | COBRAProtein354 [lp_2720] | -
phosphoribosylaminoimidazolecarboxamide formyltransferase | 10 Formyltetrahydrofolate + 5 Amino 1 5 Phospho D ribosyl imidazole 4 carboxamide <-> 5 Formamido 1 5 phospho D ribosyl imidazole 4 carboxamide + 5 6 7 8 Tetrahydrofolate | cytosol | 2.1.2.3 | COBRAProtein354 [lp_2720] | -
phosphoribosylglycinamide formyltransferase | 10 Formyltetrahydrofolate + N1 5 Phospho D ribosyl glycinamide <-> N2 Formyl N1 5 phospho D ribosyl glycinamide + H + 5 6 7 8 Tetrahydrofolate | cytosol | 2.1.2.2 | COBRAProtein718 [lp_2721] | -
IMP dehydrogenase | H2O + IMP + Nicotinamide adenine dinucleotide -> H + Nicotinamide adenine dinucleotide reduced + Xanthosine 5 phosphate | cytosol | 1.1.1.205 | COBRAProtein370 [lp_3194] | -
GMP synthase glutamine hydrolysing | ATP + L Glutamine + H2O + Xanthosine 5 phosphate -> AMP + L Glutamate + GMP + 2 H + Diphosphate | cytosol | 6.3.5.2 | COBRAProtein316 [lp_0914] | -
GMP reductase | GMP + 2 H + Nicotinamide adenine dinucleotide phosphate reduced -> IMP + Nicotinamide adenine dinucleotide phosphate + Ammonium | cytosol | 1.7.1.7 | COBRAProtein256 [lp_3271] | -
adenylosuccinate synthetase | L Aspartate + GTP + IMP -> N6 1 2 Dicarboxyethyl AMP + GDP + 2 H + Phosphate | cytosol | 6.3.4.4 | COBRAProtein416 [lp_3270] | -
adenylosuccinate lyase | N6 1 2 Dicarboxyethyl AMP -> AMP + Fumarate | cytosol | 4.3.2.2 | COBRAProtein491 [lp_3269] | -
guanylate kinase GMPdATP | dATP + GMP <-> dADP + GDP | cytosol | 2.7.4.8 | COBRAProtein477 [lp_0866] or COBRAProtein478 [lp_1612] | -
3 5 cyclic nucleotide phosphodiesterase | 3 5 Cyclic CMP + H2O -> CMP + H | cytosol | - | COBRAProtein122 [lp_3251] | -
aspartate carbamoyltransferase | L Aspartate + Carbamoyl phosphate -> N Carbamoyl L aspartate + H + Phosphate | cytosol | 2.1.3.2 | COBRAProtein658 [lp_2703] | -
dihydroorotase | S Dihydroorotate + H2O <-> N Carbamoyl L aspartate + H | cytosol | 3.5.2.3 | COBRAProtein356 [lp_2702] | -
yUMP synthetase | alpha D Ribose 5 phosphate + Uracil <-> H2O + Pseudouridine 5 phosphate | cytosol | - | COBRAProtein523 [lp_2653] or COBRAProtein521 [lp_2032] or COBRAProtein520 [lp_1888] or COBRAProtein522 [lp_2221] or COBRAProtein517 [lp_1076] or COBRAProtein516 [lp_0963] or COBRAProtein519 [lp_1781] or COBRAProtein518 [lp_1319] | -
orotidine 5 phosphate decarboxylase | H + Orotidine 5 phosphate -> CO2 + UMP | cytosol | 4.1.1.23 | COBRAProtein582 [lp_2698] | -
orotate phosphoribosyltransferase | Orotidine 5 phosphate + Diphosphate <-> Orotate + 5 Phospho alpha D ribose 1 diphosphate | cytosol | 2.4.2.10 | COBRAProtein595 [lp_2697] | -
glutamine phosphoribosyldiphosphate amidotransferase | L Glutamine + H2O + 5 Phospho alpha D ribose 1 diphosphate -> L Glutamate + Diphosphate + 5 Phospho beta D ribosylamine | cytosol | 2.4.2.14 | COBRAProtein676 [lp_2723] | -
phosphoribosylglycinamide synthetase | ATP + Glycine + 5 Phospho beta D ribosylamine -> ADP + N1 5 Phospho D ribosyl glycinamide + H + Phosphate | cytosol | 6.3.4.13 | COBRAProtein290 [lp_2719] | -
phosphoribosylaminoimidazolesuccinocarboxamide synthase | 5 amino 1 5 phospho D ribosyl imidazole 4 carboxylate + L Aspartate + ATP <-> S 2 5 Amino 1 5 phospho D ribosyl imidazole 4 carboxamidosuccinate + ADP + H + Phosphate | cytosol | 6.3.2.6 | COBRAProtein673 [lp_2727] | -
adenylosuccinate lyase | S 2 5 Amino 1 5 phospho D ribosyl imidazole 4 carboxamidosuccinate -> 5 Amino 1 5 Phospho D ribosyl imidazole 4 carboxamide + Fumarate | cytosol | 4.3.2.2 | COBRAProtein491 [lp_3269] | -

Subsystem: Purine and Pyrimidine Biosynthesis